One subsystem of AGORA2 Streptococcus agalactiae STIR CD 01, a genome-scale metabolic model of Streptococcus agalactiae STIR CD 01, version 2.01: 7 reactions and 11 genes.

1. Aminobutyraldehyde Dehydrogenase, EC 1.2.1.-, 1.2.1.19, 1.2.1.3
   4-Aminobutanal + H2O + NAD+ -> 4-Aminobutanoate + 2 H+ + NADH  (cytosol)
   Genes: WP_000323650.1 or (SAG0120_RS0108615 or WP_000542450.1)

2. 4-Aminobutyraldehyde:nad[c]+ oxidoreductase, EC 1.2.1.3
   4-Aminobutanal + H2O + NADP+ <-> 4-Aminobutanoate + 2 H+ + NADPH  (cytosol)
   Genes: WP_000323650.1

3. beta-Alanyl-CoA cmmonia-lyase
   beta-Alanyl-CoA <-> H+ + Ammonium + acryloyl-CoA(4-)  (cytosol)
   Genes: WP_000164574.1 or SAG0120_RS0103720

4. beta-Alanyl-N(pai)-methyl-L-histidine hydrolase
   Anserine + H2O <-> 3-Methylhistidine + beta-alanine  (cytosol)
   Genes: SAG0120_RS0101815

5. N-(D-1-carboxyethyl)-beta-alanine:NAD+ oxidoreductase(beta-alanine-forming)
   beta-Alanopine + H2O + NAD+ <-> beta-alanine + H+ + NADH + Pyruvate  (cytosol)
   Genes: SAG0120_RS0109155 or QOR44_RS06445 [WP_000166043.1] or WP_000358401.1

6. N-Acetyl-beta-alanine amidohydrolase
   H2O + N-Acetyl-beta-alanine <-> Acetate + beta-alanine  (cytosol)
   Genes: nagA [WP_000170470.1] or SAG0120_RS0107095

7. Beta-Aminopropion Aldehyde:NAD+ Oxidoreductase
   beta-Aminopropion aldehyde + H2O + NAD+ -> beta-alanine + 2 H+ + NADH  (cytosol)
   Genes: WP_000323650.1

Genes: WP_000323650.1, SAG0120_RS0108615, WP_000542450.1, WP_000164574.1, SAG0120_RS0103720, SAG0120_RS0101815, SAG0120_RS0109155, QOR44_RS06445, WP_000358401.1, nagA, SAG0120_RS0107095

Subsystem: Beta-alanine metabolism